One subsystem of blankName (saracardoso/Metabolic_Models), a genome-scale metabolic model of Homo sapiens: 11 reactions and 8 genes.

1. MAR01979, EC 1.1.1.145
   NAD+ + pregnenolone => H+ + NADH + pregn-5-ene-3,20-dione  (cytosol)
   Genes: HSD3B1 or HSD3B2
   Evidence: PMID 2243100, 2770297, 1944309, 12832414
   Rhea 43925, 43924; KEGG R02216; MetaNetX MNXR123732 Closed in the default model.

2. MAR01980, EC 5.3.3.1
   pregn-5-ene-3,20-dione => progesterone  (cytosol)
   Genes: HSD3B1 or HSD3B2
   Evidence: PMID 2243100, 2770297, 1944309, 12832414
   Rhea 43929, 43928; MetaNetX MNXR123733 Closed in the default model.

3. MAR01981, EC 1.14.99.9
   H+ + NADPH + O2 + progesterone => 17alpha-hydroxyprogesterone + H2O + NADP+  (cytosol)
   Genes: CYP17A1
   Evidence: PMID 10406467
   MetaNetX MNXR124743 Closed in the default model.

4. MAR01985, EC 1.14.99.-
   17alpha-hydroxyprogesterone + NADPH + O2 => 4-androstene-3,17-dione + acetate + H2O + NADP+  (cytosol)
   Genes: CYP17A1 or BCO2
   Evidence: PMID 7578007, 10049998, 10049998, 7578007
   KEGG R08206; MetaNetX MNXR102258 Closed in the default model.

5. MAR01988, EC 1.14.99.10
   17alpha-hydroxyprogesterone + H+ + NADPH + O2 => 11-deoxycortisol + H2O + NADP+  (cytosol)
   Genes: CYP21A2
   Evidence: PMID 3487786, 3038528
   MetaNetX MNXR124767 Closed in the default model.

6. MAR01987, EC 1.14.99.-
   17alpha-hydroxyprogesterone + NADPH + O2 <=> 4-androstene-3,17-dione + acetate + H2O + NADP+  (endoplasmic reticulum)
   Genes: CYP17A1 or BCO2
   Evidence: PMID 7578007, 10049998, 10049998, 7578007
   KEGG R08206

7. MAR01995, EC 1.14.15.4
   11-deoxycortisol + H+ + NADPH + O2 => cortisol + H2O + NADP+  (mitochondria)
   Genes: CYP11B1 or CYP11B2
   Evidence: PMID 2592361, 1741400, 9536209
   KEGG R02843; MetaNetX MNXR107770, MNXR124769 Closed in the default model.

8. MAR02000, EC 1.14.15.4, 1.14.99.-
   cortisol + H+ + 2 NADPH + O2 => 11beta-hydroxyandrost-4-ene-3,17-dione + acetate + 2 H2O + 2 NADP+  (mitochondria)
   Genes: CYP17A1 or CYP11B1 or CYP11B2 or BCO2
   Evidence: PMID 10049998
   MetaNetX MNXR103723

9. MAR01996, EC 1.1.1.146
   cortisol + NADP+ => cortisone + H+ + NADPH  (cytosol)
   Genes: HSD11B1
   Evidence: PMID 1885595
   KEGG R02836; MetaNetX MNXR107764

10. MAR01999, EC 1.14.15.4, 1.14.99.9
   cortisol + H+ + 2 NADPH + O2 => 11beta-hydroxyandrost-4-ene-3,17-dione + acetate + 2 H2O + 2 NADP+  (cytosol)
   Genes: CYP17A1 or CYP11B1 or CYP11B2 or BCO2
   Evidence: PMID 10049998
   MetaNetX MNXR103723

11. MAR02001, EC 1.14.15.4, 1.14.99.-
   cortisol + H+ + 2 NADPH + O2 => 11beta-hydroxyandrost-4-ene-3,17-dione + acetate + 2 H2O + 2 NADP+  (endoplasmic reticulum)
   Genes: CYP17A1 or CYP11B1 or CYP11B2 or BCO2
   Evidence: PMID 10049998
   MetaNetX MNXR103724 Closed in the default model.

Genes: HSD3B1, HSD3B2, CYP17A1, BCO2, CYP21A2, CYP11B1, CYP11B2, HSD11B1

Subsystem: Glucocorticoid biosynthesis